Carbon metabolism - Aeromonas caviae
KEGG pathway acav01200
Organism: Aeromonas caviae (Prokaryotes > Bacteria > other Gammaproteobacteria > Aeromonas)
The steps and any description are KEGG's general ones. This genome's genes are matched to them by orthology.
Only part of this genome's gene assignments is listed here.
Class: Pathway map

Glycolysis (Embden-Meyerhof pathway), glucose => pyruvate (module M00001, complete in this genome)
Step 1: alpha-D-Glucose => alpha-D-Glucose 6-phosphate. ATP + alpha-D-Glucose <=> ADP + alpha-D-Glucose 6-phosphate (R01786, EC 2.7.1.2). Catalysed by glucokinase: VI35_13910. Alternatively: Polyphosphate + alpha-D-Glucose <=> Polyphosphate + alpha-D-Glucose 6-phosphate (R02189, EC 2.7.1.63). Catalysed by polyphosphate glucokinase: VI35_16620.
Step 2: alpha-D-Glucose 6-phosphate <=> D-Fructose 6-phosphate (R13199, EC 5.3.1.9). Catalysed by glucose-6-phosphate isomerase: VI35_00385.
Step 3: D-Fructose 6-phosphate => D-Fructose 1,6-bisphosphate. ATP + D-Fructose 6-phosphate <=> ADP + D-Fructose 1,6-bisphosphate (R00756, EC 2.7.1.11). Catalysed by 6-phosphofructokinase 1: pfkA (VI35_11360).
Step 4: D-Fructose 1,6-bisphosphate <=> Glycerone phosphate + D-Glyceraldehyde 3-phosphate (R01068, EC 4.1.2.13). Catalysed by fructose-bisphosphate aldolase, class II: VI35_03205.
Step 5: Glycerone phosphate <=> D-Glyceraldehyde 3-phosphate. D-Glyceraldehyde 3-phosphate <=> Glycerone phosphate (R01015, EC 5.3.1.1). Catalysed by triosephosphate isomerase (TIM): VI35_04860, VI35_11355.
Step 6: D-Glyceraldehyde 3-phosphate <=> 3-Phospho-D-glyceroyl phosphate. D-Glyceraldehyde 3-phosphate + Orthophosphate + NAD+ <=> 3-Phospho-D-glyceroyl phosphate + NADH + H+ (R01061, EC 1.2.1.12). Catalysed by glyceraldehyde 3-phosphate dehydrogenase (phosphorylating): VI35_04620, gap (VI35_17230).
Step 7: 3-Phospho-D-glyceroyl phosphate <=> 3-Phospho-D-glycerate. ATP + 3-Phospho-D-glycerate <=> ADP + 3-Phospho-D-glyceroyl phosphate (R01512, EC 2.7.2.3). Catalysed by phosphoglycerate kinase: pgk (VI35_03200).
Step 8: 3-Phospho-D-glycerate <=> 2-Phospho-D-glycerate. 2-Phospho-D-glycerate <=> 3-Phospho-D-glycerate (R01518, EC 5.4.2.12). Catalysed by 2,3-bisphosphoglycerate-independent phosphoglycerate mutase: VI35_19965.
Step 9: 2-Phospho-D-glycerate <=> Phosphoenolpyruvate. 2-Phospho-D-glycerate <=> Phosphoenolpyruvate + H2O (R00658, EC 4.2.1.11). Catalysed by enolase 1/2/3: VI35_03350.
Step 10: Phosphoenolpyruvate => Pyruvate. ATP + Pyruvate <=> ADP + Phosphoenolpyruvate (R00200, EC 2.7.1.40). Catalysed by pyruvate kinase: VI35_09285, pyk (VI35_13920), VI35_14480.

Citrate cycle, first carbon oxidation, oxaloacetate => 2-oxoglutarate (module M00010, complete in this genome)
Step 1: Oxaloacetate + Acetyl-CoA <=> Citrate. Citrate + CoA <=> Acetyl-CoA + H2O + Oxaloacetate (R00351, EC 2.3.3.1, 2.3.3.5). Catalysed by citrate synthase: gltA (VI35_09435); 2-methylcitrate synthase: VI35_12730.
Step 2: Citrate => Isocitrate. Citrate <=> cis-Aconitate + H2O (R01325, EC 4.2.1.3). Catalysed by aconitate hydratase 2 / 2-methylisocitrate dehydratase: acnB (VI35_02395). Then: Isocitrate <=> cis-Aconitate + H2O (R01900, EC 4.2.1.3). Catalysed by aconitate hydratase 2 / 2-methylisocitrate dehydratase: acnB. Alternatively: Citrate <=> Isocitrate (R01324, EC 4.2.1.3). Catalysed by aconitate hydratase 2 / 2-methylisocitrate dehydratase: acnB.
Step 3: Isocitrate <=> 2-Oxoglutarate. Isocitrate + NAD+ <=> 2-Oxoglutarate + CO2 + NADH + H+ (R00709, EC 1.1.1.41). Catalysed by isocitrate dehydrogenase (NAD+): VI35_15655.

Pyruvate oxidation, pyruvate => acetyl-CoA (module M00307, complete in this genome)
Step 1: Pyruvate + Thiamin diphosphate => 2-(alpha-Hydroxyethyl)thiamine diphosphate. Pyruvate + Thiamin diphosphate <=> 2-(alpha-Hydroxyethyl)thiamine diphosphate + CO2 (R00014, EC 1.2.4.1). Catalysed by pyruvate dehydrogenase E1 component: aceE (VI35_02360).
Step 2: 2-(alpha-Hydroxyethyl)thiamine diphosphate + Enzyme N6-(lipoyl)lysine <=> [Dihydrolipoyllysine-residue acetyltransferase] S-acetyldihydrolipoyllysine + Thiamin diphosphate (R03270, EC 1.2.4.1). Catalysed by pyruvate dehydrogenase E1 component: aceE.
Step 3: [Dihydrolipoyllysine-residue acetyltransferase] S-acetyldihydrolipoyllysine => Acetyl-CoA + Enzyme N6-(dihydrolipoyl)lysine. Acetyl-CoA + Enzyme N6-(dihydrolipoyl)lysine <=> CoA + [Dihydrolipoyllysine-residue acetyltransferase] S-acetyldihydrolipoyllysine (R02569, EC 2.3.1.12). Catalysed by pyruvate dehydrogenase E2 component (dihydrolipoyllysine-residue acetyltransferase): aceF (VI35_02365).
  Alternative to steps 1-3: Pyruvate => Acetyl-CoA. Pyruvate + CoA + NAD+ <=> Acetyl-CoA + CO2 + NADH + H+ (R00209, EC 1.2.1.104). Catalysed by pyruvate dehydrogenase E1 component: aceE; dihydrolipoyl dehydrogenase: lpdA (VI35_02370); pyruvate dehydrogenase E2 component (dihydrolipoyllysine-residue acetyltransferase): aceF. Alternatively: 2 Reduced ferredoxin + Acetyl-CoA + CO2 + 2 H+ <=> 2 Oxidized ferredoxin + Pyruvate + CoA (R01196, EC 1.2.7.1). Catalysed by pyruvate-ferredoxin/flavodoxin oxidoreductase: nifJ (VI35_05465). Alternatively: Pyruvate + CoA + Oxidized flavodoxin <=> Acetyl-CoA + CO2 + Reduced flavodoxin (R10866, EC 1.2.8.1). Catalysed by pyruvate-ferredoxin/flavodoxin oxidoreductase: nifJ.
Step 4: Enzyme N6-(dihydrolipoyl)lysine => Enzyme N6-(lipoyl)lysine. Enzyme N6-(dihydrolipoyl)lysine + NAD+ <=> Enzyme N6-(lipoyl)lysine + NADH + H+ (R07618, EC 1.8.1.4). Catalysed by dihydrolipoyl dehydrogenase: lpdA.

CAM (Crassulacean acid metabolism), dark (module M00168, complete in this genome)
Step 1: Phosphoenolpyruvate + CO2 => Oxaloacetate. Orthophosphate + Oxaloacetate <=> H2O + Phosphoenolpyruvate + CO2 (R00345, EC 4.1.1.31). Catalysed by phosphoenolpyruvate carboxylase: VI35_03010.
Step 2: Oxaloacetate <=> (S)-Malate. (S)-Malate + NAD+ <=> Oxaloacetate + NADH + H+ (R00342, EC 1.1.1.37). Catalysed by malate dehydrogenase: VI35_17990.

Reductive pentose phosphate cycle (Calvin cycle) (module M00165, partly present)
Step 1: CO2 + D-Ribulose 1,5-bisphosphate => 3-Phospho-D-glycerate. Reaction R00024.
Step 2: 3-Phospho-D-glycerate <=> 3-Phospho-D-glyceroyl phosphate. Reaction R01512 (pgk), as in step 7 of module M00001.
Step 3: 3-Phospho-D-glyceroyl phosphate <=> D-Glyceraldehyde 3-phosphate. Reaction R01061 (VI35_04620, gap), as in step 6 of module M00001.
Step 4: D-Glyceraldehyde 3-phosphate <=> Glycerone phosphate. Reaction R01015 (VI35_04860, VI35_11355), as in step 5 of module M00001.
Step 5: D-Glyceraldehyde 3-phosphate + Glycerone phosphate <=> D-Fructose 1,6-bisphosphate. Reaction R01068 (VI35_03205), as in step 4 of module M00001.
Step 6: D-Fructose 1,6-bisphosphate => D-Fructose 6-phosphate. D-Fructose 1,6-bisphosphate + H2O <=> D-Fructose 6-phosphate + Orthophosphate (R00762, EC 3.1.3.11). Catalysed by fructose-1,6-bisphosphatase II: glpX (VI35_19130); fructose-1,6-bisphosphatase I: VI35_09860.
Step 7: D-Fructose 6-phosphate + D-Glyceraldehyde 3-phosphate <=> D-Erythrose 4-phosphate + D-Xylulose 5-phosphate (R01067, EC 2.2.1.1). Catalysed by transketolase: tkt (VI35_05690).
Step 8: D-Erythrose 4-phosphate + Glycerone phosphate => Sedoheptulose 1,7-bisphosphate. Sedoheptulose 1,7-bisphosphate <=> Glycerone phosphate + D-Erythrose 4-phosphate (R01829, EC 4.1.2.13). Catalysed by fructose-bisphosphate aldolase, class II: VI35_03205.
Step 9: From the product of step 7: D-Erythrose 4-phosphate + D-Fructose 6-phosphate <=> Sedoheptulose 7-phosphate + D-Glyceraldehyde 3-phosphate. Sedoheptulose 7-phosphate + D-Glyceraldehyde 3-phosphate <=> D-Erythrose 4-phosphate + D-Fructose 6-phosphate (R08575, EC 2.2.1.2). Catalysed by transaldolase: tal (VI35_05630).
Step 10: From the product of step 8: Sedoheptulose 1,7-bisphosphate => Sedoheptulose 7-phosphate. Reaction R01845.
Step 11: Sedoheptulose 7-phosphate + D-Glyceraldehyde 3-phosphate <=> D-Ribose 5-phosphate + D-Xylulose 5-phosphate (R01641, EC 2.2.1.1). Catalysed by transketolase: tkt.
Step 12: D-Ribose 5-phosphate <=> D-Ribulose 5-phosphate. Reaction R01056.
Step 13: From the product of step 11: D-Xylulose 5-phosphate <=> D-Ribulose 5-phosphate. D-Ribulose 5-phosphate <=> D-Xylulose 5-phosphate (R01529, EC 5.1.3.1). Catalysed by ribulose-phosphate 3-epimerase: VI35_05405.
Step 14: D-Ribulose 5-phosphate => D-Ribulose 1,5-bisphosphate. Reaction R01523.

Citrate cycle (TCA cycle, Krebs cycle) (module M00009, partly present)
Step 1: Acetyl-CoA + Oxaloacetate <=> Citrate. Reaction R00351 (gltA, VI35_12730), as in step 1 of module M00010.
Step 2: Citrate => Isocitrate. Reaction R01325 (acnB), as in step 2 of module M00010. Then: Reaction R01900 (acnB), as in step 2 of module M00010. Alternatively: Reaction R01324 (acnB), as in step 2 of module M00010.
Step 3: Isocitrate <=> 2-Oxoglutarate. Reaction R00709 (VI35_15655), as in step 3 of module M00010.
Step 4: 2-Oxoglutarate + Enzyme N6-(lipoyl)lysine => [Dihydrolipoyllysine-residue succinyltransferase] S-succinyldihydrolipoyllysine. 2-Oxoglutarate + Thiamin diphosphate <=> 3-Carboxy-1-hydroxypropyl-ThPP + CO2 (R00621, EC 1.2.4.2). Catalysed by 2-oxoglutarate dehydrogenase E1 component: VI35_09460. Then: 3-Carboxy-1-hydroxypropyl-ThPP + Enzyme N6-(lipoyl)lysine <=> [Dihydrolipoyllysine-residue succinyltransferase] S-succinyldihydrolipoyllysine + Thiamin diphosphate (R03316, EC 1.2.4.2). Catalysed by 2-oxoglutarate dehydrogenase E1 component: VI35_09460. Alternatively: 2-Oxoglutarate + Enzyme N6-(lipoyl)lysine <=> [Dihydrolipoyllysine-residue succinyltransferase] S-succinyldihydrolipoyllysine + CO2 (R01700, EC 1.2.4.2). Catalysed by 2-oxoglutarate dehydrogenase E1 component: VI35_09460.
Step 5: [Dihydrolipoyllysine-residue succinyltransferase] S-succinyldihydrolipoyllysine => Succinyl-CoA + Enzyme N6-(dihydrolipoyl)lysine. Succinyl-CoA + Enzyme N6-(dihydrolipoyl)lysine <=> CoA + [Dihydrolipoyllysine-residue succinyltransferase] S-succinyldihydrolipoyllysine (R02570, EC 2.3.1.61). Catalysed by 2-oxoglutarate dehydrogenase E2 component (dihydrolipoamide succinyltransferase): VI35_09465.
Step 6: Enzyme N6-(dihydrolipoyl)lysine => Enzyme N6-(lipoyl)lysine. Reaction R07618 (lpdA), as in step 4 of module M00307.
Step 7: Succinyl-CoA <=> Succinate. ATP + Succinate + CoA <=> ADP + Orthophosphate + Succinyl-CoA (R00405, EC 6.2.1.5). Catalysed by succinyl-CoA synthetase alpha subunit: VI35_09475.
Step 8: Succinate <=> Fumarate. Quinone + Succinate <=> Hydroquinone + Fumarate (R02164, EC 1.3.5.1). Catalysed by succinate dehydrogenase flavoprotein subunit: VI35_09450; succinate dehydrogenase cytochrome b subunit: VI35_09440; succinate dehydrogenase membrane anchor subunit: sdhD (VI35_09445); succinate dehydrogenase flavoprotein subunit: VI35_05295; succinate dehydrogenase iron-sulfur subunit: VI35_05290; succinate dehydrogenase subunit C: VI35_05285; succinate dehydrogenase subunit D: VI35_05280.
Step 9: Fumarate <=> (S)-Malate. (S)-Malate <=> Fumarate + H2O (R01082, EC 4.2.1.2). Catalysed by fumarate hydratase, class II: fumC (VI35_16225).
Step 10: (S)-Malate <=> Oxaloacetate. Reaction R00342 (VI35_17990), as in step 2 of module M00168.

Formaldehyde assimilation, serine pathway (module M00346, partly present)
Step 1: Glycine => L-Serine. 5,10-Methylenetetrahydrofolate + Glycine + H2O <=> Tetrahydrofolate + L-Serine (R00945, EC 2.1.2.1). Catalysed by glycine hydroxymethyltransferase: glyA (VI35_04730).
Step 2: L-Serine => Hydroxypyruvate. Reaction R00588.
Step 3: Hydroxypyruvate => D-Glycerate. D-Glycerate + NAD+ <=> Hydroxypyruvate + NADH + H+ (R01388, EC 1.1.1.29). Catalysed by glycerate dehydrogenase: VI35_05175.
Step 4: D-Glycerate => 2-Phospho-D-glycerate. Reaction R08572.
Step 5: 2-Phospho-D-glycerate <=> Phosphoenolpyruvate. Reaction R00658 (VI35_03350), as in step 9 of module M00001.
Step 6: Phosphoenolpyruvate => Oxaloacetate. Reaction R00345 (VI35_03010), as in step 1 of module M00168.
Step 7: Oxaloacetate <=> (S)-Malate. Reaction R00342 (VI35_17990), as in step 2 of module M00168.
Step 8: (S)-Malate => L-Malyl-CoA. Reaction R01256.
Step 9: L-Malyl-CoA <=> Glyoxylate. Reaction R00473.
Step 10: Glyoxylate => Glycine. Reaction R00588.

Glycine cleavage system (module M00621, partly present)
Step 1: Glycine + Lipoylprotein => [Protein]-S8-aminomethyldihydrolipoyllysine + CO2. Reaction R03425.
Step 2: [Protein]-S8-aminomethyldihydrolipoyllysine + Tetrahydrofolate <=> Dihydrolipoylprotein + 5,10-Methylenetetrahydrofolate + Ammonia (R04125, EC 2.1.2.10). Catalysed by glycine cleavage system T protein (aminomethyltransferase): gcvT (VI35_12465).
Step 3: Dihydrolipoylprotein => Lipoylprotein. Dihydrolipoylprotein + NAD+ <=> Lipoylprotein + NADH + H+ (R03815, EC 1.8.1.4). Catalysed by dihydrolipoyl dehydrogenase: lpdA.
Step 4: From the substrate of step 2: Glycine + Tetrahydrofolate => Ammonia + 5,10-Methylenetetrahydrofolate. Glycine + Tetrahydrofolate + NAD+ <=> 5,10-Methylenetetrahydrofolate + Ammonia + CO2 + NADH + H+ (R01221, EC 1.4.1.27). Catalysed by dihydrolipoyl dehydrogenase: lpdA; glycine cleavage system T protein (aminomethyltransferase): gcvT; glycine cleavage system H protein: gcvH (VI35_12460).

Serine biosynthesis, glycerate-3P => serine (module M00020, partly present)
Step 1: 3-Phospho-D-glycerate => 3-Phosphonooxypyruvate. 3-Phospho-D-glycerate + NAD+ <=> 3-Phosphonooxypyruvate + NADH + H+ (R01513, EC 1.1.1.95). Catalysed by D-3-phosphoglycerate dehydrogenase / 2-oxoglutarate reductase: VI35_13140.
Step 2: 3-Phosphonooxypyruvate => O-Phospho-L-serine. Reaction R04173.
Step 3: O-Phospho-L-serine => L-Serine. O-Phospho-L-serine + H2O <=> L-Serine + Orthophosphate (R00582, EC 3.1.3.3). Catalysed by phosphoserine phosphatase: serB (VI35_18300).

Entner-Doudoroff pathway, glucose-6P => glyceraldehyde-3P + pyruvate (module M00008, partly present)
Step 1: beta-D-Glucose 6-phosphate => D-Glucono-1,5-lactone 6-phosphate. Reaction R02736.
Step 2: D-Glucono-1,5-lactone 6-phosphate => 6-Phospho-D-gluconate. D-Glucono-1,5-lactone 6-phosphate + H2O <=> 6-Phospho-D-gluconate (R02035, EC 3.1.1.31). Catalysed by 6-phosphogluconolactonase: VI35_14495.
Step 3: 6-Phospho-D-gluconate => 2-Dehydro-3-deoxy-6-phospho-D-gluconate. 6-Phospho-D-gluconate <=> 2-Dehydro-3-deoxy-6-phospho-D-gluconate + H2O (R02036, EC 4.2.1.12). Catalysed by phosphogluconate dehydratase: VI35_20000.
Step 4: 2-Dehydro-3-deoxy-6-phospho-D-gluconate <=> D-Glyceraldehyde 3-phosphate + Pyruvate. Reaction R05605.

Further reactions
  Acetyl-CoA => Malonyl-CoA. ATP + Acetyl-CoA + HCO3- <=> ADP + Orthophosphate + Malonyl-CoA (R00742, EC 6.4.1.2). Catalysed by acetyl-CoA carboxylase, biotin carboxylase subunit: accC (VI35_04690); acetyl-CoA carboxylase carboxyl transferase subunit alpha: VI35_15465; acetyl-CoA carboxylase biotin carboxyl carrier protein: accB (VI35_04695).
  (S)-Methylmalonyl-CoA => (R)-Methylmalonyl-CoA. (R)-Methylmalonyl-CoA <=> (S)-Methylmalonyl-CoA (R02765, EC 5.1.99.1). Catalysed by methylmalonyl-CoA/ethylmalonyl-CoA epimerase: VI35_00695.
  Acetoacetyl-CoA <=> Acetyl-CoA. 2 Acetyl-CoA <=> CoA + Acetoacetyl-CoA (R00238, EC 2.3.1.9). Catalysed by acetyl-CoA C-acetyltransferase: VI35_10370.
  (2S)-Ethylmalonyl-CoA <=> (2R)-Ethylmalonyl-CoA (R09979, EC 5.1.99.1). Catalysed by methylmalonyl-CoA/ethylmalonyl-CoA epimerase: VI35_00695.
  Hydrogen peroxide => Oxygen. 2 Hydrogen peroxide <=> Oxygen + 2 H2O (R00009, EC 1.11.1.6). Catalysed by catalase: VI35_01490.
  (S)-Malate <=> Pyruvate. (S)-Malate + NAD+ <=> Pyruvate + CO2 + NADH + H+ (R00214, EC 1.1.1.38). Catalysed by malate dehydrogenase (oxaloacetate-decarboxylating): VI35_14515, VI35_15060.
  Acetyl phosphate <=> Acetyl-CoA. Acetyl-CoA + Orthophosphate <=> CoA + Acetyl phosphate (R00230, EC 2.3.1.8). Catalysed by phosphate acetyltransferase: VI35_16750.
  Acetate => Acetyl-CoA. ATP + Acetate + CoA <=> AMP + Diphosphate + Acetyl-CoA (R00235, EC 6.2.1.1). Catalysed by acetyl-CoA synthetase: acs (VI35_04705).
  Formate + Tetrahydrofolate => 10-Formyltetrahydrofolate. Tetrahydrofolate + Formate + ATP <=> ADP + Orthophosphate + 10-Formyltetrahydrofolate (R00943, EC 6.3.4.3). Catalysed by formate--tetrahydrofolate ligase: VI35_06915.
  5,10-Methylenetetrahydrofolate => 5-Methyltetrahydrofolate. 5-Methyltetrahydrofolate + NAD+ <=> 5,10-Methylenetetrahydrofolate + NADH + H+ (R07168, EC 1.5.1.54). Catalysed by methylenetetrahydrofolate reductase (NADH): metF (VI35_01705).
  Propanoyl-CoA => Propenoyl-CoA. Propanoyl-CoA + Oxygen <=> Propenoyl-CoA + Hydrogen peroxide (R12356, EC 1.3.3.6). Catalysed by acyl-CoA oxidase: VI35_08295.
  3-Oxopropanoate => Acetyl-CoA. 3-Oxopropanoate + CoA + NAD+ <=> Acetyl-CoA + CO2 + NADH + H+ (R00705, EC 1.2.1.18, 1.2.1.27). Catalysed by malonate-semialdehyde dehydrogenase (acetylating) / methylmalonate-semialdehyde dehydrogenase: mmsA (VI35_10020), mmsA (VI35_20200).
  3-Oxopropanoate => Acetyl-CoA. 3-Oxopropanoate + CoA + NADP+ <=> Acetyl-CoA + CO2 + NADPH + H+ (R00706, EC 1.2.1.18). Catalysed by malonate-semialdehyde dehydrogenase (acetylating) / methylmalonate-semialdehyde dehydrogenase: mmsA.
  2-Dehydro-3-deoxy-D-gluconate => 2-Dehydro-3-deoxy-6-phospho-D-gluconate. ATP + 2-Dehydro-3-deoxy-D-gluconate <=> ADP + 2-Dehydro-3-deoxy-6-phospho-D-gluconate (R01541, EC 2.7.1.45). Catalysed by 2-dehydro-3-deoxygluconokinase: VI35_06155.
  Oxaloacetate => Phosphoenolpyruvate. ATP + Oxaloacetate <=> ADP + Phosphoenolpyruvate + CO2 (R00341, EC 4.1.1.49). Catalysed by phosphoenolpyruvate carboxykinase (ATP): pckA (VI35_02815).
  (S)-Malate <=> Pyruvate + CO2. (S)-Malate + NADP+ <=> Pyruvate + CO2 + NADPH + H+ (R00216, EC 1.1.1.40). Catalysed by malate dehydrogenase (oxaloacetate-decarboxylating)(NADP+): VI35_00645.
  O-Acetyl-L-serine + Hydrogen sulfide => L-Cysteine. O-Acetyl-L-serine + Hydrogen sulfide <=> L-Cysteine + Acetate (R00897, EC 2.5.1.47). Catalysed by cysteine synthase: cysK (VI35_14700).
  D-Ribose 5-phosphate <=> 5-Phospho-alpha-D-ribose 1-diphosphate. ATP + D-Ribose 5-phosphate <=> AMP + 5-Phospho-alpha-D-ribose 1-diphosphate (R01049, EC 2.7.6.1). Catalysed by ribose-phosphate pyrophosphokinase: VI35_05555.
  (Z)-But-2-ene-1,2,3-tricarboxylate <=> (2S,3R)-3-Hydroxybutane-1,2,3-tricarboxylate. (2S,3R)-3-Hydroxybutane-1,2,3-tricarboxylate <=> (Z)-But-2-ene-1,2,3-tricarboxylate + H2O (R04425, EC 4.2.1.99). Catalysed by aconitate hydratase 2 / 2-methylisocitrate dehydratase: acnB.
  Isocitrate => Glyoxylate. Isocitrate <=> Succinate + Glyoxylate (R00479, EC 4.1.3.1). Catalysed by isocitrate/methylisocitrate lyase: VI35_13525.
  Crotonoyl-CoA => Butanoyl-CoA. Butanoyl-CoA + NAD+ <=> Crotonoyl-CoA + NADH + H+ (R01171, EC 1.3.1.44). Catalysed by enoyl-[acyl-carrier protein] reductase / trans-2-enoyl-CoA reductase (NAD+): VI35_00235.
  Butanoyl-CoA => Crotonoyl-CoA. Butanoyl-CoA + FAD <=> FADH2 + Crotonoyl-CoA (R01175, EC 1.3.3.6). Catalysed by acyl-CoA oxidase: VI35_08295.
  2-Oxoglutarate => Succinyl-CoA. 2-Oxoglutarate + CoA + NAD+ <=> Succinyl-CoA + CO2 + NADH + H+ (R08549, EC 1.2.1.105). Catalysed by 2-oxoglutarate dehydrogenase E1 component: VI35_09460; dihydrolipoyl dehydrogenase: lpdA; 2-oxoglutarate dehydrogenase E2 component (dihydrolipoamide succinyltransferase): VI35_09465.
  alpha-D-Glucose 6-phosphate <=> beta-D-Fructose 6-phosphate (R02740, EC 5.3.1.9). Catalysed by glucose-6-phosphate isomerase: VI35_00385.
  D-Gluconic acid => 6-Phospho-D-gluconate. ATP + D-Gluconic acid <=> ADP + 6-Phospho-D-gluconate (R01737, EC 2.7.1.12). Catalysed by gluconokinase: idnK (VI35_20005).
  Formaldehyde => Formate. S-Formylglutathione + H2O <=> Formate + Glutathione (R00527, EC 3.1.2.12). Catalysed by S-formylglutathione hydrolase: fghA (VI35_20335).
  Formaldehyde => Formate. S-(Hydroxymethyl)glutathione + NAD+ <=> S-Formylglutathione + NADH + H+ (R06983, EC 1.1.1.284). Catalysed by S-(hydroxymethyl)glutathione dehydrogenase / alcohol dehydrogenase: VI35_20330.

Other genes on the map
  VI35_12725: methylisocitrate lyase [K03417; EC 4.1.3.30]

Modules complete in this genome
  Citrate cycle, first carbon oxidation, oxaloacetate => 2-oxoglutarate (M00010)
  Glycolysis, core module involving three-carbon compounds (M00002)
  PRPP biosynthesis, ribose-5P => PRPP (M00005)
  Glycolysis (Embden-Meyerhof pathway), glucose => pyruvate (M00001)
  Phosphate acetyltransferase-acetate kinase pathway, acetyl-CoA => acetate (M00579)
  CAM (Crassulacean acid metabolism), dark (M00168)
  Pyruvate oxidation, pyruvate => acetyl-CoA (M00307)
